One subsystem of EMBL GEMs Fusobacterium massiliense Marseille P2749, a genome-scale metabolic model of Fusobacterium massiliense Marseille P2749: 15 reactions and 12 genes.
The model file names no subsystems; reactions are grouped by the subsystem or pathway that their identifiers have in BiGG, VMH, KEGG or MetaCyc, so a group may be only a fragment of its pathway.

- H+ + 2 Pyruvate => (S)-2-Acetolactate + CO2 in the cytosol. Acetolactate synthase (EC 2.2.1.6), encoded by WP_074016533.1 and WP_074016534.1.
- (R)-2,3-Dihydroxy-3-methylbutanoate + NADP+ <=> (S)-2-Acetolactate + H+ + NADPH in the cytosol. Ketol-acid reductoisomerase (2,3-dihydroxy-3-methylbutanoate) (EC 1.1.1.86), encoded by WP_074016527.1.
- (R)-2,3-Dihydroxy-3-methylbutanoate => 3-Methyl-2-oxobutanoate + H2O in the cytosol. Dihydroxy-acid dehydratase (2,3-dihydroxy-3-methylbutanoate) (EC 4.2.1.9), encoded by WP_074016536.1.
- 3-Methyl-2-oxobutanoate + Acetyl-CoA + H2O => 3-Carboxy-3-hydroxy-4-methylpentanoate + CoA + H+ in the cytosol. 2-isopropylmalate synthase (EC 2.3.3.13), encoded by WP_074016532.1.
- 2-Isopropylmaleate + H2O <=> 3-Carboxy-3-hydroxy-4-methylpentanoate in the cytosol. 2-isopropylmalate hydratase (EC 4.2.1.33), encoded by WP_074016530.1 and WP_074016531.1.
- 2-Oxoglutarate + L-Valine <=> 3-Methyl-2-oxobutanoate + L-Glutamate in the cytosol. Valine transaminase (EC 2.6.1.6), encoded by WP_074016599.1.
- 2-Oxoglutarate + L-Isoleucine <=> (S)-3-Methyl-2-oxopentanoate + L-Glutamate in the cytosol. Isoleucine transaminase (EC 2.6.1.42), encoded by WP_074016599.1.
- 4-Methyl-2-oxopentanoate + L-Glutamate => 2-Oxoglutarate + L-Leucine in the cytosol. Leucine transaminase (irreversible) (EC 2.6.1.67), encoded by WP_074016599.1 or WP_074017237.1.
- 3-Carboxy-2-hydroxy-4-methylpentanoate + NAD+ => 3-Carboxy-4-methyl-2-oxopentanoate + H+ + NADH in the cytosol. 3-isopropylmalate dehydrogenase (EC 1.1.1.85), encoded by WP_074016529.1.
- 3-Carboxy-4-methyl-2-oxopentanoate + H+ => 4-Methyl-2-oxopentanoate + CO2 in the cytosol. 2-Oxo-4-methyl-3-carboxypentanoate decarboxylation (EC 1.1.1.85), spontaneous (no gene).
- 3-Carboxy-2-hydroxy-4-methylpentanoate <=> 2-Isopropylmaleate + H2O in the cytosol. 3-isopropylmalate dehydratase (EC 4.2.1.33), encoded by WP_074016530.1 and WP_074016531.1.
- L-Threonine => 2-Oxobutanoate + Ammonium in the cytosol. L-threonine deaminase (EC 4.3.1.19), encoded by WP_074015881.1 or WP_074016747.1.
- 2-Oxobutanoate + H+ + Pyruvate => (S)-2-Aceto-2-hydroxybutanoate + CO2 in the cytosol. 2-aceto-2-hydroxybutanoate synthase (EC 2.2.1.6), encoded by WP_074016533.1 and WP_074016534.1.
- (S)-2-Aceto-2-hydroxybutanoate + H+ + NADPH <=> (R)-2,3-Dihydroxy-3-methylpentanoate + NADP+ in the cytosol. Ketol-acid reductoisomerase (2-Acetolactate) (EC 1.1.1.86), encoded by WP_074016527.1.
- (R)-2,3-Dihydroxy-3-methylpentanoate => (S)-3-Methyl-2-oxopentanoate + H2O in the cytosol. Dihydroxy-acid dehydratase (2,3-dihydroxy-3-methylpentanoate) (EC 4.2.1.9), encoded by WP_074016536.1.

Genes: WP_074016533.1, WP_074016534.1, WP_074016536.1, WP_074016599.1, WP_074016529.1, WP_074016530.1, WP_074016531.1, WP_074016532.1, WP_074016527.1, WP_074017237.1, WP_074015881.1, WP_074016747.1

Subsystem: Valine, leucine, and isoleucine metabolism